Fatty acid elongation in Clostridium sp. SY8519
Subsystem of 1042156.0 (lanl/friendlyNets), a genome-scale metabolic model of Clostridium sp. SY8519. It holds 13 reactions and 11 genes.
The model file names no subsystems; reactions are grouped by the subsystem or pathway that their identifiers have in BiGG, VMH, KEGG or MetaCyc, so a group may be only a fragment of its pathway.

1. Hexanoyl-CoA:acetyl-CoA C-acyltransferase (rxn03248_c0), EC 2.3.1.16
   Hexanoyl-CoA + Acetyl-CoA <=> 3-Oxooctanoyl-CoA + CoA  (cytosol)
   Genes: BAK47027.1 or BAK46663.1 or BAK47032.1 or BAK47421.1 or BAK47645.1 or BAK47401.1

2. (S)-Hydroxydecanoyl-CoA hydro-lyase (rxn03245_c0), EC 4.2.1.17, 4.2.1.74
   (S)-Hydroxydecanoyl-CoA <=> (2E)-Decenoyl-CoA + H2O  (cytosol)
   Genes: BAK46671.1 or BAK46672.1

3. (S)-3-Hydroxydodecanoyl-CoA hydro-lyase (rxn02911_c0), EC 4.2.1.17, 4.2.1.74
   (S)-3-Hydroxydodecanoyl-CoA <=> (2E)-Dodecenoyl-CoA + H2O  (cytosol)
   Genes: BAK46671.1 or BAK46672.1

4. (S)-3-Hydroxyhexadecanoyl-CoA hydro-lyase (rxn03240_c0), EC 4.2.1.17, 4.2.1.74
   (S)-3-Hydroxyhexadecanoyl-CoA <=> (2E)-Hexadecenoyl-CoA + H2O  (cytosol)
   Genes: BAK46671.1 or BAK46672.1

5. Octanoyl-CoA:acetyl-CoA C-acyltransferase (rxn02680_c0), EC 2.3.1.16
   Octanoyl-CoA + Acetyl-CoA <=> 3-Oxodecanoyl-CoA + CoA  (cytosol)
   Genes: BAK47027.1 or BAK46663.1 or BAK47032.1 or BAK47421.1 or BAK47645.1 or BAK47401.1 or BAK47027.1 or BAK46663.1 or BAK47032.1 or BAK47421.1 or BAK47645.1 or BAK47401.1

6. myristoyl-CoA:acetylCoA C-myristoyltransferase (rxn02804_c0), EC 2.3.1.155, 2.3.1.16
   Myristoyl-CoA + Acetyl-CoA <=> 3-Oxopalmitoyl-CoA + CoA  (cytosol)
   Genes: BAK47027.1 or BAK46663.1 or BAK47032.1 or BAK47421.1 or BAK47645.1 or BAK47401.1

7. (S)-Hydroxyoctanoyl-CoA hydro-lyase (rxn03247_c0), EC 4.2.1.17, 4.2.1.74
   (S)-Hydroxyoctanoyl-CoA <=> (2E)-Octenoyl-CoA + H2O  (cytosol)
   Genes: BAK46671.1 or BAK46672.1

8. Decanoyl-CoA:acetyl-CoA C-acyltransferase (rxn03243_c0), EC 2.3.1.16
   Decanoyl-CoA + Acetyl-CoA <=> 3-Oxododecanoyl-CoA + CoA  (cytosol)
   Genes: BAK47027.1 or BAK46663.1 or BAK47032.1 or BAK47421.1 or BAK47645.1 or BAK47401.1 or BAK47027.1 or BAK46663.1 or BAK47032.1 or BAK47421.1 or BAK47645.1 or BAK47401.1

9. (S)-Hydroxyhexanoyl-CoA:NAD+ oxidoreductase (rxn03249_c0), EC 1.1.1.211, 1.1.1.35
   (S)-Hydroxyhexanoyl-CoA + NAD <=> 3-Oxohexanoyl-CoA + NADH + H+  (cytosol)
   Genes: BAK47033.1 or BAK46662.1 or BAK46908.1

10. butanoyl-CoA:acetyl-CoA C-butanoyltransferase (rxn00874_c0), EC 2.3.1.16, 2.3.1.9
   Acetyl-CoA + Butyryl-CoA <=> CoA + 3-Oxohexanoyl-CoA  (cytosol)
   Genes: BAK47027.1 or BAK46663.1 or BAK47032.1 or BAK47421.1 or BAK47645.1 or BAK47401.1 or BAK47027.1 or BAK46663.1 or BAK47032.1 or BAK47421.1 or BAK47645.1 or BAK47401.1

11. (S)-3-Hydroxytetradecanoyl-CoA hydro-lyase (rxn03241_c0), EC 4.2.1.17, 4.2.1.74
   (S)-3-Hydroxytetradecanoyl-CoA <=> (2E)-Tetradecenoyl-CoA + H2O  (cytosol)
   Genes: BAK46671.1 or BAK46672.1

12. (S)-Hydroxyhexanoyl-CoA hydro-lyase (rxn03250_c0), EC 4.2.1.-, 4.2.1.17, 4.2.1.74
   (S)-Hydroxyhexanoyl-CoA <=> (2E)-Hexenoyl-CoA + H2O  (cytosol)
   Genes: BAK46671.1 or BAK46672.1

13. Lauroyl-CoA:acetyl-CoA C-acyltransferase (rxn06510_c0), EC 2.3.1.16
   Lauroyl-CoA + Acetyl-CoA <=> 3-Oxotetradecanoyl-CoA + CoA  (cytosol)
   Genes: BAK47027.1 or BAK46663.1 or BAK47032.1 or BAK47421.1 or BAK47645.1 or BAK47401.1 or BAK47027.1 or BAK46663.1 or BAK47032.1 or BAK47421.1 or BAK47645.1 or BAK47401.1